Pathway: Chloroalkane and chloroalkene degradation - Sphingomonas sp. LM7
KEGG pathway splm00625
Organism: Sphingomonas sp. LM7 (Prokaryotes > Bacteria > Alphaproteobacteria > Sphingomonas)
Projected from a reference pathway through KEGG orthologs, so not all of it need apply to this organism.
Class: Metabolism > Xenobiotics biodegradation and metabolism

Reactions
* Chloroacetaldehyde => Chloroacetic acid. Chloroacetaldehyde + NAD+ + H2O <=> Chloroacetic acid + NADH + H+ (R05286, EC 1.2.1.3). Catalysed by aldehyde dehydrogenase (NAD+): BXU08_09395.
* trans-3-Chloro-2-propene-1-ol => trans-3-Chloroallyl aldehyde. trans-3-Chloro-2-propene-1-ol + NAD+ <=> trans-3-Chloroallyl aldehyde + NADH + H+ (R05233, EC 1.1.1.1). Catalysed by S-(hydroxymethyl)glutathione dehydrogenase / alcohol dehydrogenase: BXU08_04225, BXU08_14965.
* trans-3-Chloroallyl aldehyde => trans-3-Chloroacrylic acid. trans-3-Chloroallyl aldehyde + H2O <=> trans-3-Chloroacrylic acid + 2 H+ (R05237, EC 1.2.1.3). Catalysed by aldehyde dehydrogenase (NAD+): BXU08_09395.
* cis-3-Chloro-2-propene-1-ol => cis-3-Chloroallyl aldehyde. cis-3-Chloro-2-propene-1-ol + NAD+ <=> cis-3-Chloroallyl aldehyde + NADH + H+ (R05234, EC 1.1.1.1). Catalysed by S-(hydroxymethyl)glutathione dehydrogenase / alcohol dehydrogenase: BXU08_04225, BXU08_14965.
* cis-3-Chloroallyl aldehyde => cis-3-Chloroacrylic acid. cis-3-Chloroallyl aldehyde + H2O <=> cis-3-Chloroacrylic acid + 2 H+ (R05238, EC 1.2.1.3). Catalysed by aldehyde dehydrogenase (NAD+): BXU08_09395.

Other genes on the map
* BXU08_10645: hydrolase
